1263012.0 (lanl/friendlyNets): Pentose and glucuronate interconversions
Organism: Firmicutes bacterium CAG:24
6 reactions and 6 genes.
The model file names no subsystems; reactions are grouped by the subsystem or pathway that their identifiers have in BiGG, VMH, KEGG or MetaCyc, so a group may be only a fragment of its pathway.

reaction | equation | compartment | EC | gene rule | PMID
UDP-glucose:NAD+ 6-oxidoreductase | 2 NAD + UDP-glucose + H2O <-> 2 NADH + UDPglucuronate + 3 H+ | cytosol | 1.1.1.22 | CCY21584.1 or CCY22568.1 | -
ATP:D-xylulose 5-phosphotransferase | D-Lyxulose + ATP -> D-Xylulose5-phosphate + ADP + H+ | cytosol | 2.7.1.17 | CCY22212.1 | -
L-ribulose-5-phosphate 4-epimerase | L-ribulose-5-phosphate <-> D-Xylulose5-phosphate | cytosol | 5.1.3.4 | CCY22758.1 | -
ATP:D-ribulose 5-phosphotransferase | D-Ribulose + ATP -> D-Ribulose5-phosphate + ADP + H+ | cytosol | 2.7.1.16, 2.7.1.47 | CCY22759.1 | -
ATP:L-ribulose 5-phosphotransferase | L-Ribulose + ATP -> ADP + H+ + L-ribulose-5-phosphate | cytosol | 2.7.1.16 | CCY22759.1 | -
L-lyxose aldose-ketose-isomerase | L-Lyxulose <-> L-Lyxose | cytosol | 5.3.1.- | CCY23040.1 | -

Genes: CCY21584.1, CCY22568.1, CCY22212.1, CCY22758.1, CCY22759.1, CCY23040.1